One subsystem of 585528.11 (emmamglass/Gardnerella_Pangenome), a genome-scale metabolic model of Gardnerella vaginalis ATCC 14018 = JCM 11026: 12 reactions and 6 genes.
The model file names no subsystems; reactions are grouped by the subsystem or pathway that their identifiers have in BiGG, VMH, KEGG or MetaCyc, so a group may be only a fragment of its pathway.
The model names genes by KEGG entries, such as hco:LOKO_02855. These are probably homologs, not this organism's own genes.

reaction | equation | compartment | EC | gene rule | PMID
Aminodeoxychorismate Synthase | Chorismate + L-Glutamine <=> ADC + L-Glutamate | cytosol | 2.6.1.85 | hco:LOKO_02855 or rha:RHA1_ro06665 | -
Folylpolyglutamate synthase | ATP + L-Glutamate + Tetrahydrofolate <=> THF-L-glutamate + ADP + Phosphate + H+ | cytosol | 6.3.2.17 | gvg:HMPREF0421_21186 | -
Tetrahydrofolyl-[Glu](n):L-glutamate gamma-ligase (ADP-forming) | ATP + L-Glutamate <=> ADP + Phosphate + THF-L-glutamate | cytosol | 6.3.2.17 | gvg:HMPREF0421_21186 | -
7,8-dihydrofolate synthetase | Dihydropteroate + ATP + L-Glutamate => ADP + Phosphate + H+ + Dihydrofolate | cytosol | 6.3.2.12, 6.3.2.17 | gvg:HMPREF0421_21186 | -
4-amino-4-deoxychorismate pyruvate-lyase | ADC => ABEE + Pyruvate + H+ | cytosol | 4.1.3.38 | - | -
Gtp 8,9-Hydrolase | H2O + GTP => Formamidopyrimidine nucleoside triphosphate + H+ | cytosol | 3.5.4.16 | ful:C4N20_06915 | -
Formamidopyrimidine Nucleoside Triphosphate Amidohydrolase | H2O + Formamidopyrimidine nucleoside triphosphate <=> 2,5-Diaminopyrimidine nucleoside triphosphate + Formate + H+ | cytosol | 3.5.4.16 | ful:C4N20_06915 | -
2,5-Diaminopyrimidine Nucleoside Triphosphate Mutase | 2,5-Diaminopyrimidine nucleoside triphosphate <=> 2,5-Diamino-6-(5'-triphosphoryl-3',4'-trihydroxy-2'-oxopentyl)- amino-4-oxopyrimidine | cytosol | 3.5.4.16 | ful:C4N20_06915 | -
2-Amino-4-Hydroxy-6-(Erythro-1,2,3-Trihydroxypropyl) Dihydropteridine Triphosphate Hydrolase | 2,5-Diamino-6-(5'-triphosphoryl-3',4'-trihydroxy-2'-oxopentyl)- amino-4-oxopyrimidine => 7,8-Dihydroneopterin 3'-triphosphate + H2O | cytosol | 3.5.4.16 | ful:C4N20_06915 | -
7-Aminomethyl-7-Carbaguanine:Nadp+ Oxidoreductase | Base Q + 2 NADP <=> 7-Cyano-7-deazaguanine + 2 NADPH + 3 H+ | cytosol | 1.7.1.13 | tmc:LMI_0676 | -
Dihydroneopterin Aldolase | Dihydroneopterin <=> Glycolaldehyde + 6-hydroxymethyl dihydropterin | cytosol | 4.1.2.25 | gvg:HMPREF0421_20443 | -
2-amino-4-hydroxy-6-hydroxymethyldihydropteridine diphosphokinase | 6-hydroxymethyl dihydropterin + ATP <=> 2-Amino-4-hydroxy-6-hydroxymethyl-7-8-dihydropteridinediphosphate + AMP + 2 H+ | cytosol | 2.7.6.3 | gvg:HMPREF0421_20443 | -

Genes: hco:LOKO_02855, rha:RHA1_ro06665, ful:C4N20_06915, tmc:LMI_0676, gvg:HMPREF0421_20443, gvg:HMPREF0421_21186

Subsystem: Folate biosynthesis